EMBL GEMs Stenotrophomonas rhizophila QL P4: Tyrosine, Tryptophan, and Phenylalanine Metabolism
Organism: Stenotrophomonas rhizophila QL P4
19 reactions and 19 genes.
The model file names no subsystems; reactions are grouped by the subsystem or pathway that their identifiers have in BiGG, VMH, KEGG or MetaCyc, so a group may be only a fragment of its pathway.

1. 3-deoxy-D-arabino-heptulosonate 7-phosphate synthetase (DDPA), EC 2.5.1.54
   D-Erythrose 4-phosphate + H2O + Phosphoenolpyruvate → 2-Dehydro-3-deoxy-D-arabino-heptonate 7-phosphate + Phosphate  (cytosol)
   Genes: WP_068854192.1

2. 3-dehydroquinate synthase (DHQS), EC 4.2.3.4
   2-Dehydro-3-deoxy-D-arabino-heptonate 7-phosphate → 3-Dehydroquinate + Phosphate  (cytosol)
   Genes: WP_068853675.1

3. 3-dehydroquinate dehydratase, irreversible (DHQTi), EC 4.2.1.10
   3-Dehydroquinate → 3-Dehydroshikimate + H2O  (cytosol)
   Genes: WP_068854220.1

4. Shikimate dehydrogenase (SHK3Dr), EC 1.1.1.282
   3-Dehydroshikimate + H+ + NADPH ⇌ NADP+ + Shikimate  (cytosol)
   Genes: WP_068854375.1

5. Shikimate kinase (SHKK), EC 2.7.1.71
   ATP + Shikimate → ADP + H+ + Shikimate 5-phosphate  (cytosol)
   Genes: WP_068853674.1

6. 3-phosphoshikimate 1-carboxyvinyltransferase (PSCVT), EC 2.5.1.19
   Phosphoenolpyruvate + Shikimate 5-phosphate ⇌ 5-O-(1-Carboxyvinyl)-3-phosphoshikimate + Phosphate  (cytosol)
   Genes: WP_068852780.1

7. Chorismate synthase (CHORS), EC 4.2.3.5
   5-O-(1-Carboxyvinyl)-3-phosphoshikimate → Chorismate + Phosphate  (cytosol)
   Genes: WP_068853459.1

8. Anthranilate synthase (ANS), EC 4.1.3.27
   Chorismate + L-Glutamine → Anthranilate + L-Glutamate + H+ + Pyruvate  (cytosol)
   Genes: WP_068854287.1 and WP_068854288.1

9. Anthranilate phosphoribosyltransferase (ANPRT), EC 2.4.2.18
   Anthranilate + 5-Phospho-alpha-D-ribose 1-diphosphate → Diphosphate + N-(5-Phospho-D-ribosyl)anthranilate  (cytosol)
   Genes: WP_068854286.1

10. Phosphoribosylanthranilate isomerase (irreversible) (PRAIi), EC 5.3.1.24
   N-(5-Phospho-D-ribosyl)anthranilate → 1-(2-Carboxyphenylamino)-1-deoxy-D-ribulose 5-phosphate  (cytosol)
   Genes: WP_068853448.1

11. Indole-3-glycerol-phosphate synthase (IGPS), EC 4.1.1.48
   1-(2-Carboxyphenylamino)-1-deoxy-D-ribulose 5-phosphate + H+ → C'-(3-Indolyl)-glycerol 3-phosphate + CO2 + H2O  (cytosol)
   Genes: WP_068854285.1

12. Tryptophan synthase (indoleglycerol phosphate) (TRPS1), EC 4.2.1.20
   C'-(3-Indolyl)-glycerol 3-phosphate + L-Serine → Glyceraldehyde 3-phosphate + H2O + L-Tryptophan  (cytosol)
   Genes: WP_068853428.1 and WP_068853434.1

13. Tryptophan synthase (indoleglycerol phosphate) (TRPS3), EC 4.2.1.20
   C'-(3-Indolyl)-glycerol 3-phosphate → Glyceraldehyde 3-phosphate + Indole  (cytosol)
   Genes: WP_068853428.1

14. Tryptophan synthase (indole) (TRPS2), EC 4.2.1.20
   Indole + L-Serine → H2O + L-Tryptophan  (cytosol)
   Genes: WP_068853434.1

15. Phenylalanine transaminase (PHETA1), EC 2.6.1.9
   2-Oxoglutarate + L-Phenylalanine ⇌ L-Glutamate + Phenylpyruvate  (cytosol)
   Genes: WP_068852865.1 or WP_068853117.1 or WP_068854474.1

16. Tyrosine transaminase (TYRTA), EC 2.6.1.1, 2.6.1.5, 2.6.1.57
   2-Oxoglutarate + L-Tyrosine ⇌ 3-(4-Hydroxyphenyl)pyruvate + L-Glutamate  (cytosol)
   Genes: WP_068852865.1 or WP_068853117.1 or WP_068854474.1

17. Chorismate mutase (CHORM), EC 5.4.99.5
   Chorismate → Prephenate  (cytosol)
   Genes: WP_068851168.1 or WP_068852783.1

18. Prephenate dehydrogenase (PPND), EC 1.3.1.12
   NAD+ + Prephenate → 3-(4-Hydroxyphenyl)pyruvate + CO2 + NADH  (cytosol)
   Genes: WP_068851168.1 or WP_068852780.1

19. Prephenate dehydratase (PPNDH), EC 4.2.1.91
   H+ + Prephenate → CO2 + H2O + Phenylpyruvate  (cytosol)
   Genes: WP_068852783.1

Genes: WP_068854286.1, WP_068854287.1, WP_068854288.1, WP_068851168.1, WP_068852783.1, WP_068853459.1, WP_068854192.1, WP_068853675.1, WP_068854220.1, WP_068854285.1, WP_068852865.1, WP_068853117.1, WP_068854474.1, WP_068852780.1, WP_068853448.1, WP_068854375.1, WP_068853674.1, WP_068853428.1, WP_068853434.1